One subsystem of output_orthofinder_from_HS (PaulineGHG/aucomana), a genome-scale metabolic model of an organism or community that the file does not name: 8 reactions and 17 genes.

1. 2-oxoglutarate dehydrogenase complex
   2-oxoglutarate + CoA + NAD+ => succinyl-CoA + CO2 + NADH  (cytosol)
   Genes: (EC042_4104 and EC042_0115) or (EC042_0744)

2. succinate-CoA ligase
   succinate + CoA + ATP <=> succinyl-CoA + ADP + phosphate  (cytosol)
   Genes: (EC042_0746) or (EC042_0745)

3. fumarate hydratase
   (S)-malate <=> H2O + fumarate  (cytosol)
   Genes: (EC042_1779) or (EC042_4487) or (EC042_1780)

4. fumarate reductase, iron-sulfur protein
   an electron-transfer quinone + succinate <=> an electron-transfer quinol + fumarate  (cytosol)
   Genes: (EC042_4629) or (EC042_4630) or (EC042_0742)

5. malate/L-lactate dehydrogenase
   (S)-malate + NAD+ <=> oxaloacetate + NADH + H+  (cytosol)
   Genes: (EC042_1612) or (EC042_3521) or (EC042_0891)

6. citrate (Si)-synthase
   acetyl-CoA + H2O + oxaloacetate => citrate + CoA + H+  (cytosol)
   Genes: EC042_0737

7. aconitate hydratase 1
   citrate <=> cis-aconitate + H2O  (cytosol)
   Genes: (EC042_0117) or (EC042_1401)

8. cis-aconitate hydratase
   cis-aconitate + H2O <=> D-threo-isocitrate  (cytosol)
   Genes: (EC042_0117) or (EC042_1401)

Genes: EC042_4104, EC042_0115, EC042_0744, EC042_0117, EC042_1401, EC042_0737, EC042_1779, EC042_4487, EC042_1780, EC042_1612, EC042_3521, EC042_0891, EC042_4629, EC042_4630, EC042_0742, EC042_0746, EC042_0745

Subsystem: TCA cycle II (plants and fungi)